One subsystem of 279808.8 (emmamglass/PATHGENN), a genome-scale metabolic model of Staphylococcus haemolyticus JCSC1435: 3 reactions and 3 genes.
The model file names no subsystems; reactions are grouped by the subsystem or pathway that their identifiers have in BiGG, VMH, KEGG or MetaCyc, so a group may be only a fragment of its pathway.
Gene identifiers with a prefix, such as sha:SH0535, appear to be sequence matches in KEGG and can belong to other species.

1. (5-Glutamyl)-peptide:amino-acid 5-glutamyltransferase, EC 2.3.2.2
   L-3-Cyanoalanine + L-Glutamate ⇌ gamma-Glutamyl-beta-cyanoalanine + H2O  (cytosol)
   Genes: sha:SH0535

2. (R)-Prunasin beta-D-glucohydrolase, EC 3.2.1.118
   H2O + (R)-Prunasin ⇌ Mandelonitrile + ALPHA-D-GLUCOSE  (cytosol)
   Genes: mfol:DXT68_14260 or now:GBF35_11770

3. amygdalin beta-glucosidase, EC 3.2.1.117
   (R)-Prunasin + ALPHA-D-GLUCOSE ⇌ (R)-Amygdalin + H2O  (cytosol)
   Genes: mfol:DXT68_14260 or now:GBF35_11770

Subsystem: Cyanoamino acid metabolism